EMBL GEMs Arsenophonus endosymbiont str Hangzhou of Nilaparvata lugens: Cysteine Metabolism
Organism: Arsenophonus endosymbiont str Hangzhou of Nilaparvata lugens
12 reactions and 17 genes.
The model file names no subsystems; reactions are grouped by the subsystem or pathway that their identifiers have in BiGG, VMH, KEGG or MetaCyc, so a group may be only a fragment of its pathway.

reaction | equation | compartment | EC | gene rule | PMID
Alanyl aminopeptidase (cys-gly) | Cys-Gly + H2O => L-Cysteine + Glycine | cytosol | 3.4.13.18 | WP_032114417.1 or WP_032114744.1 or WP_032114751.1 or WP_032115498.1 or WP_032116344.1 | -
Cysteine desulfurase | L-Cysteine => L-Alanine + Sulfur | cytosol | - | WP_032114751.1 | -
D-cysteine desulfhydrase | D-Cysteine + H2O => Hydrogen sulfide + Ammonium + Pyruvate | cytosol | 4.4.1.15 | WP_032115330.1 | -
Cysteine synthase | O-Acetyl-L-serine + Hydrogen sulfide => Acetate + L-Cysteine + H+ | cytosol | 2.5.1.65 | WP_032114729.1 or WP_032114733.1 or WP_032116109.1 | -
Sulfate adenyltransferase | ATP + GTP + H2O + Sulfate => Adenosine 5'-phosphosulfate + GDP + Phosphate + Diphosphate | cytosol | 2.7.7.4 | WP_032116381.1 | -
Adenylyl-sulfate kinase | Adenosine 5'-phosphosulfate + ATP => ADP + H+ + 3'-Phosphoadenylyl sulfate | cytosol | 2.7.1.25 | - | -
Phosphoadenylyl-sulfate reductase (thioredoxin) | 3'-Phosphoadenylyl sulfate + Reduced thioredoxin => 2 H+ + Adenosine 3',5'-bisphosphate + Sulfite + Oxidized thioredoxin | cytosol | 1.8.4.8 | WP_032114322.1 | -
3',5'-bisphosphate nucleotidase | H2O + Adenosine 3',5'-bisphosphate => AMP + Phosphate | cytosol | 3.1.3.7 | WP_032114368.1 | -
Sulfite reductase  NADPH2 | 5 H+ + 3 NADPH + Sulfite => 3 H2O + Hydrogen sulfide + 3 NADP+ | cytosol | 1.8.1.2 | WP_032115568.1 | -
Phosphoadenylyl-sulfate reductase (glutaredoxin) | Glutaredoxin (reduced) + 3'-Phosphoadenylyl sulfate => Glutaredoxin (oxidized) + 2 H+ + Adenosine 3',5'-bisphosphate + Sulfite | cytosol | 1.8.4.8 | WP_032114933.1 or WP_032116303.1 | -
Serine O-acetyltransferase | Acetyl-CoA + L-Serine <=> O-Acetyl-L-serine + CoA | cytosol | 2.3.1.30 | WP_032115783.1 | -
O-acetyl-L-serine sulfhydrylase | O-Acetyl-L-serine + Thiosulfate => Acetate + S-Sulfo-L-cysteine | cytosol | 2.5.1.47 | WP_032114733.1 or WP_032115321.1 | -

Genes: WP_032114417.1, WP_032114744.1, WP_032114751.1, WP_032115498.1, WP_032116344.1, WP_032114368.1, WP_032115330.1, WP_032114729.1, WP_032114733.1, WP_032116109.1, WP_032114322.1, WP_032114933.1, WP_032116303.1, WP_032116381.1, WP_032115783.1, WP_032115321.1, WP_032115568.1